target_model_Cluster25_nrps_ladderane_arylpolyene (kaist-sbml/gem): Tryptophan metabolism
Organism: an organism or community that the file does not name
6 reactions and 14 genes.

reaction | equation | compartment | EC | gene rule | PMID
2-Amino-3-carboxymuconate semialdehyde carboxy-lyase | aminocarboxymuconate semialdehyde + H+ ⇌ CO2 + 2-aminomuconic 6-semialdehyde | cytoplasm | - | SAP1_RS07700 or SAP1_RS33220 or SAP1_RS33215 or SAP1_RS19920 or SAP1_RS32590 or SAP1_RS21785 or SAP1_RS37520 or SAP1_RS19730 or SAP1_RS18605 or SAP1_RS07520 | -
Aryl-formylamine amidohydrolase | 5-hydroxy-N-formylkynurenine + H2O ⇌ 5-hydroxy-L-kynurenine + H+ + Formate | cytoplasm | - | SAP1_RS19900 | -
N-Formyl-L-kynurenine amidohydrolase | L-Kynurenine + H+ + Formate ⇌ H2O + L-Formylkynurenine | cytoplasm | - | SAP1_RS19900 | -
N-Formylanthranilate amidohydrolase | H2O + N-Formylanthranilate ⇌ Formate + Anthranilate + H+ | cytoplasm | - | SAP1_RS19900 | -
L-tryptophan:oxygen 2-oxidoreductase (decarboxylating) | L-Tryptophan + O2 ⇌ H2O + indole-3-acetamide + CO2 | cytoplasm | - | SAP1_RS35515 | -
Indole-3-acetamide amidohydrolase | indole-3-acetamide + H2O ⇌ (indol-3-yl)acetate + Ammonium | cytoplasm | - | SAP1_RS37820 or SAP1_RS34500 | -

Genes: SAP1_RS37820, SAP1_RS34500, SAP1_RS07700, SAP1_RS33220, SAP1_RS33215, SAP1_RS19920, SAP1_RS32590, SAP1_RS21785, SAP1_RS37520, SAP1_RS19730, SAP1_RS18605, SAP1_RS07520, SAP1_RS19900, SAP1_RS35515